EMBL GEMs Megasphaera elsdenii 14 14: genome-scale metabolic model of Megasphaera elsdenii 14 14
Built automatically with CarveMe from the RefSeq genome (Machado et al. 2018, PMID 30192979).

The model has 1391 reactions, 1044 metabolites and 612 genes. Metabolites by compartment: cytosol 746, periplasm 163, extracellular space 135.
The model file names no subsystems; reactions are grouped by the subsystem or pathway that their identifiers have in BiGG, VMH, KEGG or MetaCyc, so a group may be only a fragment of its pathway.

Subsystems (reactions, genes):
- Exchange and demand reactions: 135, 0
- Cofactor and Prosthetic Group Biosynthesis: 108, 87
- Glycerophospholipid metabolism: 101, 12
- Transport, Inner Membrane: 98, 50
- Cell Envelope Biosynthesis: 89, 33
- Nucleotide Salvage Pathway: 83, 41
- Lipopolysaccharide Biosynthesis / Recycling: 75, 25
- Alternate Carbon Metabolism: 73, 57
- Transport: 70, 76
- Membrane Lipid Metabolism: 37, 12
- Transport, extracellular: 34, 22
- Transport, Outer Membrane Porin: 33, 2
- Inorganic Ion Transport and Metabolism: 32, 18
- Arginine and proline metabolism: 30, 25
- Murein Recycling: 25, 9
- Purine and Pyrimidine Biosynthesis: 22, 22
- Glycolysis / Gluconeogenesis: 20, 26
- Reactions with no subsystem: 20, 22
- Tyrosine, Tryptophan, and Phenylalanine Metabolism: 19, 30
- Valine, leucine, and isoleucine metabolism: 16, 17
- Methionine Metabolism: 15, 9
- Folate Metabolism: 13, 7
- Threonine and Lysine Metabolism: 12, 12
- Transport, Outer Membrane: 11, 4
- Pyruvate metabolism: 11, 10
- Histidine metabolism: 11, 9
- Cysteine Metabolism: 10, 15
- Murein Biosynthesis: 10, 5
- Pentose phosphate pathway: 9, 9
- Citric Acid Cycle: 7, 5
- Vitamins and Cofactor Biosynthesis: 7, 5
- Alanine and Aspartate Metabolism: 7, 10
- Carbohydrates and related molecules: 7, 4
- Oxidative Phosphorylation: 7, 2
- 4 hydroxyphenylacetate catabolism: 6, 2
- Glycine and Serine Metabolism: 6, 10
- Amino acids and related molecules: 6, 7
- Nitrogen metabolism: 5, 2
- Methylglyoxal Metabolism: 5, 4
- Glutamate metabolism: 5, 4
- Anaplerotic Reactions: 5, 6
- NAD Metabolism: 5, 4
- Fatty Acid Metabolism: 4, 0
- Aromatic Compound degradation: 3, 0
- Riboflavin metabolism: 3, 3
- Lysine biosynthesis: 3, 2
- Pyrimidine metabolism: 3, 3
- Folate biosynthesis: 3, 2
- Energy Metabolism: 3, 2
- Glyoxylate and dicarboxylate metabolism: 3, 2
- 1 2 Propanediol Catabolism: 2, 1
- Tyrosine metabolism: 2, 1
- Lipids: 2, 2
- Fatty Acid Degradation: 2, 2
- Butanoate metabolism: 2, 2
- Nucleotide Metabolism: 2, 2
- Nucleotides: 2, 3
- Glycerolipid metabolism: 2, 3
- Fatty acid synthesis: 2, 0
- Lysine metabolism: 2, 1
- Polyprenyl Metabolism: 2, 1
- Glycine, serine, alanine, and threonine metabolism: 2, 2
- Amino Acid Metabolism: 2, 3
- Redox Metabolism: 2, 1
- Biomass and maintenance functions: 2, 3
- Sulfur metabolism: 2, 0
- Respiration: 2, 2
- Aromatic Compounds Degradation, B Ketoadipate pathway: 1, 0
- Benzoate degradation: 1, 1
- Carbohydrate Metabolism: 1, 1
- Purine metabolism: 1, 0
- Phenylalanine, tyrosine and tryptophan biosynthesis: 1, 2
- Coenzymes and prosthetic groups: 1, 1
- Pyrimidine catabolism: 1, 1
- Wood Ljungadhl Pathway: 1, 1
- Galactose metabolism: 1, 0
- Glyoxylate Metabolism: 1, 1
- Glutathione metabolism: 1, 1
- Nitrite metabolism: 1, 1
- Citrate cycle (TCA cycle): 1, 1
- Starch and sucrose metabolism: 1, 2
- Nicotinate and nicotinamide metabolism: 1, 1
- Nitrate Reduction Pathway: 1, 3
- Arabinogalactan biosynthesis: 1, 0
- Central Metabolism: 1, 3
- Photorespiration/Glyoxylate Degredation: 1, 1
- TCA cycle: 1, 2
- Propanoate metabolism: 1, 2
- Nucleotides and nucleic acids: 1, 1
- Raffinose Metabolism: 1, 1
- Alternate Carbon source: 1, 1
- Fructose and mannose metabolism: 1, 0
- Secondary transporters: 1, 1
- SUC transport: 1, 0
- Lipopolysaccharide biosynthesis: 1, 1
- Cofactor and Prosthetic Group Metabolism: 1, 1
- Thiamine metabolism: 1, 0
- Tryptophan metabolism: 1, 4
- Aminosugar metabolism: 1, 1

Biomass reaction Biomass reaction: 0.000215957 10-Formyltetrahydrofolate + 0.497466 L-Alanine + 0.000215957 S-Adenosyl-L-methionine + 0.286451 L-Arginine + 0.233442 L-Asparagine + 0.233442 L-Aspartate + 52.4155 ATP + 0.00504062 Calcium + 0.00504062 Chloride + 0.000557809 Coenzyme A + 9.68419e-05 Co2+ + 0.129292 CTP + 0.000686609 Cu2+ + 0.0886878 L-Cysteine + 0.0253397 DATP + 0.0261638 DCTP + 0.0261638 DGTP + 0.0253397 DTTP + 0.000215957 Flavin adenine dinucleotide oxidized + 0.00650293 Fe2+ + 0.00756142 Fe3+ + 0.254849 L-Glutamine + 0.254849 L-Glutamate + 0.59329 Glycine + 0.208303 GTP + 47.0666 H2O + 0.0917461 L-Histidine + 0.281354 L-Isoleucine + 0.189029 Potassium + 0.436303 L-Leucine + 0.332324 L-Lysine + 0.148832 L-Methionine + 0.00840103 Magnesium + 0.000215957 5,10-Methylenetetrahydrofolate + 0.000669178 Mn2+ + 9.68419e-05 Menaquinol 8 + 0.00177318 Nicotinamide adenine dinucleotide + 0.000432883 Nicotinamide adenine dinucleotide phosphate + 0.179414 L-Phenylalanine + 0.214074 L-Proline + 0.000215957 Pyridoxal 5'-phosphate + 0.000215957 Riboflavin + 0.208977 L-Serine + 0.004201 Sulfate + 0.000215957 5,6,7,8-Tetrahydrofolate + 0.000215957 Thiamine diphosphate + 0.245675 L-Threonine + 0.0550478 L-Tryptophan + 0.133541 L-Tyrosine + 0.0968419 Undecaprenyl-diphospho-N-acetylmuramoyl-(N-acetylglucosamine)-L-ala-D-glu-meso-2,6-diaminopimeloyl-D-ala-D-ala + 0.139553 UTP + 0.409798 L-Valine + 0.000330231 Zinc => 52.2462 ADP + 52.2462 H+ + 52.242 Phosphate + 0.749462 Diphosphate